One subsystem of blankName (saracardoso/Metabolic_Models), a genome-scale metabolic model of Homo sapiens: 10 reactions and 100 genes.

1. MAR03975, EC 3.6.1.1
   H2O + PPi -> H+ + 2 Pi  (endoplasmic reticulum)
   Genes: LHPP or PPA2 or PRUNE1 or PPA1
   Evidence: PMID 10542310, 16300924
   Rhea 24577, 24576; KEGG R00004; MetaNetX MNXR100808

2. MAR03977, EC 3.6.1.1
   H2O + PPi -> H+ + 2 Pi  (cytosol)
   Genes: LHPP or PPA2 or PRUNE1 or PPA1
   Evidence: PMID 10542310, 16300924
   Rhea 24577, 24576; KEGG R00004; MetaNetX MNXR100808

3. MAR03979, EC 3.6.1.1
   H2O + PPi -> H+ + 2 Pi  (peroxisome)
   Genes: LHPP or PPA2 or PRUNE1 or PPA1
   Evidence: PMID 10542310, 16300924
   Rhea 24577, 24576; KEGG R00004; MetaNetX MNXR100808

4. MAR06911, EC 1.5.5.1
   FADH2 + ubiquinone <-> FAD + ubiquinol  (mitochondria)
   Genes: ETFB or ETFA or SDHC or ETFDH

5. MAR06912, EC 3.6.1.1
   H2O + PPi -> H+ + 2 Pi  (mitochondria)
   Genes: LHPP or PPA2 or PRUNE1 or PPA1
   Evidence: PMID 10542310, 16300924
   Rhea 24577, 24576; KEGG R00004; MetaNetX MNXR100808

6. MAR06916, EC 3.6.1.3, 3.6.1.5, 3.6.3.1, 3.6.3.10, 3.6.3.14, 3.6.3.8, 3.6.3.9, 3.6.4.3, 3.6.4.4, 3.6.4.6, 3.6.4.12, 3.6.4.13
   ADP [mitochondria] + Pi [mitochondria] + 3 H+ [inner mitochondria] -> ATP [mitochondria] + 2 H+ [mitochondria] + H2O [mitochondria]
   Genes: ATP5F1D and ATP5F1B and ATP5PB and ATP5F1E and ATP5MC2 and ATP5F1A and ATP5MC3 and ATP5PF and ATP5MJ and ATP5MC1 and ATP5F1C and ATP5MG and ATP5PD and ATP5ME and ATP5MK and MT-ATP6 and MT-ATP8 and ATP5MF and ATP5PO
   Evidence: PMID 2687158
   KEGG R00086; MetaNetX MNXR96131, MNXR96136

7. MAR06921, EC 1.6.5.3
   5 H+ [mitochondria] + NADH [mitochondria] + ubiquinone [mitochondria] -> NAD+ [mitochondria] + ubiquinol [mitochondria] + 4 H+ [inner mitochondria]
   Genes: NDUFAB1 and NDUFS1 and NDUFB4 and NDUFB2 and NDUFB7 and NDUFC1 and NDUFS8 and NDUFS7 and NDUFB3 and NDUFA8 and NDUFA1 and NDUFA5 and NDUFA10 and NDUFA2 and NDUFB5 and NDUFA9 and NDUFB10 and NDUFS6 and NDUFB11 and NDUFB9 and NDUFC2 and NDUFS2 and NDUFV3 and NDUFS4 and NDUFB6 and NDUFB8 and NDUFV1 and NDUFS5 and NDUFA3 and NDUFA11 and NDUFV2 and NDUFB1 and NDUFA12 and NDUFA6 and NDUFA13 and COXFA4 and MT-ND6 and MT-ND2 and MT-ND5 and MT-ND3 and MT-ND4 and MT-ND1 and MT-ND4L and NDUFS3
   Evidence: PMID 8443209
   KEGG R02163; MetaNetX MNXR101870

8. MAR06914, EC 1.9.3.1
   4 ferrocytochrome C [mitochondria] + 8 H+ [mitochondria] + O2 [mitochondria] -> 4 ferricytochrome C [mitochondria] + 2 H2O [mitochondria] + 4 H+ [inner mitochondria]
   Genes: COX6A1 and COX7A2 and COX6B1 and COX7C and COX4I2 and COX4I1 and COX7B and COX5B and COX6A2 and COX6B2 and COX7A1 and COX6C and COX7B2 and COX8A and COX5A and COX8C and MT-CO2 and MT-CO1 and MT-CO3
   Evidence: PMID 3030416
   KEGG R00081; MetaNetX MNXR106380 Closed in the default model.

9. MAR06918, EC 1.10.2.2
   2 ferricytochrome C [mitochondria] + 2 H+ [mitochondria] + ubiquinol [mitochondria] -> 2 ferrocytochrome C [mitochondria] + ubiquinone [mitochondria] + 4 H+ [inner mitochondria]
   Genes: UQCRC1 and UQCR11 and UQCRC2 and UQCRB and UQCRQ and UQCRFS1 and UQCRH and CYC1 and UQCR10 and MT-CYB
   Evidence: PMID 459885
   KEGG R02161; MetaNetX MNXR107339

10. CYOOm3i
   4 ferrocytochrome C [mitochondria] + 7.92 H+ [mitochondria] + O2 [mitochondria] -> 4 ferricytochrome C [mitochondria] + 1.96 H2O [mitochondria] + 0.02 O2- [mitochondria] + 4 H+ [inner mitochondria]
   Genes: COX6A1 and COX7A2 and COX6B1 and COX7C and COX4I2 and COX4I1 and COX7B and COX5B and COX6A2 and COX6B2 and COX7A1 and COX6C and COX7B2 and COX8A and COX5A and COX8C and MT-CO2 and MT-CO1 and MT-CO3

Subsystem: Oxidative phosphorylation